AGORA2 Bacillus mycoides VDM022: Lipopolysaccharide biosynthesis
Organism: Bacillus mycoides VDM022
3 reactions and 4 genes.

- D-Glycero-D-manno-heptose 1,7-bisphosphate + Water → D-Glycero-D-manno-heptose 1-phosphate + hydrogenphosphate in the cytosol. D-glycero-D-manno-heptose 1,7-bisphosphate phosphatase (EC 3.1.3.82, 3.1.3.83), encoded by IKM_RS16385. MetaNetX MNXR2786.
- CTP + 3-Deoxy-D-manno-2-octulosonate → CMP-3-deoxy-D-manno-octulosonate + Diphosphate in the cytosol. 3-deoxy-manno-octulosonate cytidylyltransferase (EC 2.7.7.38), encoded by IKM_RS08675 or WP_002088171.1. MetaNetX MNXR69298.
- dTDP-4-dehydro-6-deoxy-L-mannose(2-) + proton + Nicotinamide adenine dinucleotide phosphate - reduced ⇌ dTDP-L-rhamnose + Nicotinamide adenine dinucleotide phosphate in the cytosol. dTDP-4-dehydrorhamnose reductase, reversible (EC 1.1.1.133), encoded by IKM_RS20665 or IKM_RS20665. MetaNetX MNXR69950.